A KEGG organism pathway
Organism: Treponema pallidum subsp. pallidum SS14 (Prokaryotes > Bacteria > Spirochaetota > Treponema)
Derived from the reference map by orthology, which does not show that the pathway is active here.

[Interactions and regulation (reference wiring, genes placed by orthology)]
* beta-Lactam antibiotics inhibits pbp2, pbp1, pbp3 and TPASS_0965 [acrA].

[Genes]
* TPASS_0965: possible membrane fusion protein [K03585]
* pbp2 (TPASS_0705): penicillin-binding protein [K05366; EC 2.4.99.28, 3.4.16.4]
* pbp1 (TPASS_0500): penicillin-binding protein [K05515; EC 3.4.16.4]
* pbp3 (TPASS_0760): penicillin-binding protein [K03587; EC 3.4.16.4]

Name of this pathway: beta-Lactam resistance - Treponema pallidum subsp. pallidum SS14
KEGG pathway tpp01501
Class: Human Diseases > Drug resistance: antimicrobial
